One subsystem of AGORA2 Escherichia coli KTE64, a genome-scale metabolic model of Escherichia coli KTE64, version 2.01: 1157 reactions (part 1 of 5).

1. 1,5-Diaminopentane diffusion extracellular to periplasm
   1,5-Diaminopentane [extracellular space] <=> 1,5-Diaminopentane [periplasm]

2. Lysine/Cadaverine antiporter, periplasmatic
   1,5-Diaminopentane [cytosol] + H+ [periplasm] + L-lysine [periplasm] <=> 1,5-Diaminopentane [periplasm] + H+ [cytosol] + L-lysine [cytosol]

3. L-lysine reversible transport via proton symport, periplasmatic
   H+ [periplasm] + L-lysine [periplasm] <=> H+ [cytosol] + L-lysine [cytosol]

4. L-lysine transport out via proton antiport (cytoplasm to extracellular), periplasmatic
   H+ [periplasm] + L-lysine [cytosol] => H+ [cytosol] + L-lysine [periplasm]

5. L-lysine diffusion extracellular to periplasm
   L-lysine [extracellular space] <=> L-lysine [periplasm]

6. 1,5-Diaminopentane (cadaverine) export, periplasmatic
   1,5-Diaminopentane [cytosol] => 1,5-Diaminopentane [periplasm]

7. 1-hydroxy S-ibuprofen-glucuronide diffusion extracellular to periplasm
   1-hydroxy S-ibuprofen-glucuronide [extracellular space] <=> 1-hydroxy S-ibuprofen-glucuronide [periplasm]

8. Glucuronate transport in via proton symport (in),1-hydroxy S-ibuprofen-glucuronide, periplasmatic
   1-hydroxy S-ibuprofen-glucuronide [periplasm] + H+ [periplasm] => 1-hydroxy S-ibuprofen-glucuronide [cytosol] + H+ [cytosol]

9. beta-glucuronidase reaction product export,1-hydroxy S-ibuprofen, periplasmatic
   1-hydroxy S-ibuprofen [cytosol] => 1-hydroxy S-ibuprofen [periplasm]

10. 1-hydroxy S-ibuprofen diffusion extracellular to periplasm
   1-hydroxy S-ibuprofen [extracellular space] <=> 1-hydroxy S-ibuprofen [periplasm]

11. 1-OH-midazolam-glucuronide diffusion extracellular to periplasm
   1-OH-midazolam-glucuronide [extracellular space] <=> 1-OH-midazolam-glucuronide [periplasm]

12. Glucuronate transport in via proton symport 1-OH-midazolam-glucuronide, periplasmatic
   1-OH-midazolam-glucuronide [periplasm] + H+ [periplasm] => 1-OH-midazolam-glucuronide [cytosol] + H+ [cytosol]

13. beta-glucuronidase reaction product export 1-OH-midazolam, periplasmatic
   1-OH-midazolam [cytosol] => 1-OH-midazolam [periplasm]

14. 1-OH-midazolam diffusion extracellular to periplasm
   1-OH-midazolam [extracellular space] <=> 1-OH-midazolam [periplasm]

15. 2-Dehydro-3-deoxy-D-gluconate diffusion extracellular to periplasm
   2-Dehydro-3-deoxy-D-gluconate [extracellular space] <=> 2-Dehydro-3-deoxy-D-gluconate [periplasm]

16. 2-dehydro-3-deoxy-D-gluconate transport via proton symport, reversible, periplasmatic
   2-Dehydro-3-deoxy-D-gluconate [periplasm] + H+ [periplasm] <=> 2-Dehydro-3-deoxy-D-gluconate [cytosol] + H+ [cytosol]

17. 2-Demethylmenaquinone 8 diffusion extracellular to periplasm
   2-Demethylmenaquinone 8 [extracellular space] <=> 2-Demethylmenaquinone 8 [periplasm]

18. 2-Demethylmenaquinone 8 uptake via ABC transporter, periplasmatic
   2-Demethylmenaquinone 8 [periplasm] + ATP [cytosol] + H2O [cytosol] => 2-Demethylmenaquinone 8 [cytosol] + ADP [cytosol] + H+ [cytosol] + phosphate [cytosol]

19. 2-hydroxy-atorvastatin-acyl-glucuronide diffusion extracellular to periplasm
   2-hydroxy-atorvastatin-acyl-glucuronide [extracellular space] <=> 2-hydroxy-atorvastatin-acyl-glucuronide [periplasm]

20. Glucuronate transport in via proton symport 2-hydroxy-atorvastatin-acyl-glucuronide, periplasmatic
   2-hydroxy-atorvastatin-acyl-glucuronide [periplasm] + H+ [periplasm] => 2-hydroxy-atorvastatin-acyl-glucuronide [cytosol] + H+ [cytosol]

21. beta-glucuronidase reaction product export 2-hydroxy-atorvastatin-acid / ortho-hydroxy-atorvastatin acid, periplasmatic
   2-hydroxy-atorvastatin-acid / ortho-hydroxy-atorvastatin acid [cytosol] => 2-hydroxy-atorvastatin-acid / ortho-hydroxy-atorvastatin acid [periplasm]

22. 2-hydroxy-atorvastatin-acid / ortho-hydroxy-atorvastatin acid diffusion extracellular to periplasm
   2-hydroxy-atorvastatin-acid / ortho-hydroxy-atorvastatin acid [extracellular space] <=> 2-hydroxy-atorvastatin-acid / ortho-hydroxy-atorvastatin acid [periplasm]

23. 2-hydroxy-atorvastatin-lactone-glucuronide diffusion extracellular to periplasm
   2-hydroxy-atorvastatin-lactone-glucuronide [extracellular space] <=> 2-hydroxy-atorvastatin-lactone-glucuronide [periplasm]

24. Glucuronate transport in via proton symport 2-hydroxy-atorvastatin-lactone-glucuronide, periplasmatic
   2-hydroxy-atorvastatin-lactone-glucuronide [periplasm] + H+ [periplasm] => 2-hydroxy-atorvastatin-lactone-glucuronide [cytosol] + H+ [cytosol]

25. beta-glucuronidase reaction product export 2-hydroxy-atorvastatin-lactone / ortho-hydroxy-atorvastatin lactone, periplasmatic
   2-hydroxy-atorvastatin-lactone / ortho-hydroxy-atorvastatin lactone [cytosol] => 2-hydroxy-atorvastatin-lactone / ortho-hydroxy-atorvastatin lactone [periplasm]

26. 2-hydroxy-atorvastatin-lactone / ortho-hydroxy-atorvastatin lactone diffusion extracellular to periplasm
   2-hydroxy-atorvastatin-lactone / ortho-hydroxy-atorvastatin lactone [extracellular space] <=> 2-hydroxy-atorvastatin-lactone / ortho-hydroxy-atorvastatin lactone [periplasm]

27. 2-hydroxy S-ibuprofen-glucuronide diffusion extracellular to periplasm
   2-hydroxy S-ibuprofen-glucuronide [extracellular space] <=> 2-hydroxy S-ibuprofen-glucuronide [periplasm]

28. Glucuronate transport in via proton symport (in),2-hydroxy S-ibuprofen-glucuronide, periplasmatic
   2-hydroxy S-ibuprofen-glucuronide [periplasm] + H+ [periplasm] => 2-hydroxy S-ibuprofen-glucuronide [cytosol] + H+ [cytosol]

29. beta-glucuronidase reaction product export,2-hydroxy-S-ibuprofen, periplasmatic
   2-hydroxy-S-ibuprofen [cytosol] => 2-hydroxy-S-ibuprofen [periplasm]

30. 2-hydroxy-S-ibuprofen diffusion extracellular to periplasm
   2-hydroxy-S-ibuprofen [extracellular space] <=> 2-hydroxy-S-ibuprofen [periplasm]

31. 2-Hydroxyphenylacetate diffusion extracellular to periplasm
   2-Hydroxyphenylacetate [extracellular space] <=> 2-Hydroxyphenylacetate [periplasm]

32. 2-Hydroxyphenylacetate transport in via proton symport reversible, periplasmatic
   2-Hydroxyphenylacetate [periplasm] + H+ [periplasm] <=> 2-Hydroxyphenylacetate [cytosol] + H+ [cytosol]

33. 2-Oxobutanoate diffusion extracellular to periplasm
   2-Oxobutanoate [extracellular space] <=> 2-Oxobutanoate [periplasm]

34. 2-Oxobutanoate transport via proton symport, reversible, periplasmatic
   2-Oxobutanoate [periplasm] + H+ [periplasm] <=> 2-Oxobutanoate [cytosol] + H+ [cytosol]

35. 2-Hydroxy Carbamazepine Glucuronide diffusion extracellular to periplasm
   2-Hydroxy Carbamazepine Glucuronide [extracellular space] <=> 2-Hydroxy Carbamazepine Glucuronide [periplasm]

36. Glucuronate transport in via proton symport 2-Hydroxy Carbamazepine Glucuronide, periplasmatic
   2-Hydroxy Carbamazepine Glucuronide [periplasm] + H+ [periplasm] => 2-Hydroxy Carbamazepine Glucuronide [cytosol] + H+ [cytosol]

37. beta-glucuronidase reaction product export 2-Hydroxycarbamazepine, periplasmatic
   2-Hydroxycarbamazepine [cytosol] => 2-Hydroxycarbamazepine [periplasm]

38. 2-Hydroxycarbamazepine diffusion extracellular to periplasm
   2-Hydroxycarbamazepine [extracellular space] <=> 2-Hydroxycarbamazepine [periplasm]

39. 2-Hydroxymetronidazole Glucuronide diffusion extracellular to periplasm
   2-Hydroxymetronidazole Glucuronide [extracellular space] <=> 2-Hydroxymetronidazole Glucuronide [periplasm]

40. Glucuronate transport in via proton symport 2-Hydroxymetronidazole Glucuronide, periplasmatic
   2-Hydroxymetronidazole Glucuronide [periplasm] + H+ [periplasm] => 2-Hydroxymetronidazole Glucuronide [cytosol] + H+ [cytosol]

41. beta-glucuronidase reaction product export 2-Hydroxymetronidazole, periplasmatic
   2-Hydroxymetronidazole [cytosol] => 2-Hydroxymetronidazole [periplasm]

42. 2-Hydroxymetronidazole diffusion extracellular to periplasm
   2-Hydroxymetronidazole [extracellular space] <=> 2-Hydroxymetronidazole [periplasm]

43. L-dopa diffusion extracellular to periplasm
   L-dopa [extracellular space] <=> L-dopa [periplasm]

44. L-Dopa/Dopamine antiport, periplasmatic
   L-dopa [periplasm] + Dopamine [cytosol] <=> L-dopa [cytosol] + Dopamine [periplasm]

45. Dopamine diffusion extracellular to periplasm
   Dopamine [extracellular space] <=> Dopamine [periplasm]

46. 3-hydroxy S-ibuprofen-glucuronide diffusion extracellular to periplasm
   3-hydroxy S-ibuprofen-glucuronide [extracellular space] <=> 3-hydroxy S-ibuprofen-glucuronide [periplasm]

47. Glucuronate transport in via proton symport (in),3-hydroxy S-ibuprofen-glucuronide, periplasmatic
   3-hydroxy S-ibuprofen-glucuronide [periplasm] + H+ [periplasm] => 3-hydroxy S-ibuprofen-glucuronide [cytosol] + H+ [cytosol]

48. beta-glucuronidase reaction product export,3-hydroxy S-ibuprofen, periplasmatic
   3-hydroxy S-ibuprofen [cytosol] => 3-hydroxy S-ibuprofen [periplasm]

49. 3-hydroxy S-ibuprofen diffusion extracellular to periplasm
   3-hydroxy S-ibuprofen [extracellular space] <=> 3-hydroxy S-ibuprofen [periplasm]

50. beta-glucuronidase reaction product export 3-methoxy-acetaminophen, periplasmatic
   3-methoxy-acetaminophen [cytosol] => 3-methoxy-acetaminophen [periplasm]

51. 3-methoxy-acetaminophen diffusion extracellular to periplasm
   3-methoxy-acetaminophen [extracellular space] <=> 3-methoxy-acetaminophen [periplasm]

52. 3-Hydroxy Carbamazepine Glucuronide diffusion extracellular to periplasm
   3-Hydroxy Carbamazepine Glucuronide [extracellular space] <=> 3-Hydroxy Carbamazepine Glucuronide [periplasm]

53. Glucuronate transport in via proton symport 3-Hydroxy Carbamazepine Glucuronide, periplasmatic
   3-Hydroxy Carbamazepine Glucuronide [periplasm] + H+ [periplasm] => 3-Hydroxy Carbamazepine Glucuronide [cytosol] + H+ [cytosol]

54. beta-glucuronidase reaction product export 3-Hydroxycarbamazepine, periplasmatic
   3-Hydroxycarbamazepine [cytosol] => 3-Hydroxycarbamazepine [periplasm]

55. 3-Hydroxycarbamazepine diffusion extracellular to periplasm
   3-Hydroxycarbamazepine [extracellular space] <=> 3-Hydroxycarbamazepine [periplasm]

56. 3-Hydroxydesloratadine Glucuronide diffusion extracellular to periplasm
   3-Hydroxydesloratadine Glucuronide [extracellular space] <=> 3-Hydroxydesloratadine Glucuronide [periplasm]

57. Glucuronate transport in via proton symport 3-Hydroxydesloratadine Glucuronide, periplasmatic
   3-Hydroxydesloratadine Glucuronide [periplasm] + H+ [periplasm] => 3-Hydroxydesloratadine Glucuronide [cytosol] + H+ [cytosol]

58. beta-glucuronidase reaction product export 3-Hydroxydesloratadine, periplasmatic
   3-Hydroxydesloratadine [cytosol] => 3-Hydroxydesloratadine [periplasm]

59. 3-Hydroxydesloratadine diffusion extracellular to periplasm
   3-Hydroxydesloratadine [extracellular space] <=> 3-Hydroxydesloratadine [periplasm]

60. 3-Hydroxy N-Desethylamiodarone Glucuronide (3-Hydroxy_MDEA_Glc) (M15) diffusion extracellular to periplasm
   3-Hydroxy N-Desethylamiodarone Glucuronide (3-Hydroxy_MDEA_Glc) (M15) [extracellular space] <=> 3-Hydroxy N-Desethylamiodarone Glucuronide (3-Hydroxy_MDEA_Glc) (M15) [periplasm]

61. Glucuronate transport in via proton symport 3-Hydroxy N-Desethylamiodarone Glucuronide (3-Hydroxy_MDEA_Glc) (M15), periplasmatic
   3-Hydroxy N-Desethylamiodarone Glucuronide (3-Hydroxy_MDEA_Glc) (M15) [periplasm] + H+ [periplasm] => 3-Hydroxy N-Desethylamiodarone Glucuronide (3-Hydroxy_MDEA_Glc) (M15) [cytosol] + H+ [cytosol]

62. beta-glucuronidase reaction product export 3-Hydroxy N-Desethylamiodarone (3-Hydroxy_MDEA) (M8), periplasmatic
   3-Hydroxy N-Desethylamiodarone (3-Hydroxy_MDEA) (M8) [cytosol] => 3-Hydroxy N-Desethylamiodarone (3-Hydroxy_MDEA) (M8) [periplasm]

63. 3-Hydroxy N-Desethylamiodarone (3-Hydroxy_MDEA) (M8) diffusion extracellular to periplasm
   3-Hydroxy N-Desethylamiodarone (3-Hydroxy_MDEA) (M8) [extracellular space] <=> 3-Hydroxy N-Desethylamiodarone (3-Hydroxy_MDEA) (M8) [periplasm]

64. 3-Hydroxymorphinan O-Glucuronide diffusion extracellular to periplasm
   3-Hydroxymorphinan O-Glucuronide [extracellular space] <=> 3-Hydroxymorphinan O-Glucuronide [periplasm]

65. Glucuronate transport in via proton symport 3-Hydroxymorphinan O-Glucuronide, periplasmatic
   3-Hydroxymorphinan O-Glucuronide [periplasm] + H+ [periplasm] => 3-Hydroxymorphinan O-Glucuronide [cytosol] + H+ [cytosol]

66. beta-glucuronidase reaction product export 3-Hydroxymorphinan, periplasmatic
   3-Hydroxymorphinan [cytosol] => 3-Hydroxymorphinan [periplasm]

67. 3-Hydroxymorphinan diffusion extracellular to periplasm
   3-Hydroxymorphinan [extracellular space] <=> 3-Hydroxymorphinan [periplasm]

68. 4-Aminobutanoate diffusion extracellular to periplasm
   4-Aminobutanoate [extracellular space] <=> 4-Aminobutanoate [periplasm]

69. 4-aminobutyrate reversible transport in via proton symport, irreversible, periplasmatic
   4-Aminobutanoate [periplasm] + H+ [periplasm] => 4-Aminobutanoate [cytosol] + H+ [cytosol]

70. 4-aminobutyrate/glutamate antiport, periplasmatic
   4-Aminobutanoate [cytosol] + L-glutamate [periplasm] <=> 4-Aminobutanoate [periplasm] + L-glutamate [cytosol]

71. 4-Aminobenzoate diffusion extracellular to periplasm
   4-Aminobenzoate [extracellular space] <=> 4-Aminobenzoate [periplasm]

72. 4-aminobenzoic acid transport via proton symport, periplasmatic
   4-Aminobenzoate [periplasm] + H+ [periplasm] => 4-Aminobenzoate [cytosol] + H+ [cytosol]

73. 4-Dehydroxytempol 1-O-Glucuronide diffusion extracellular to periplasm
   4-Dehydroxytempol 1-O-Glucuronide [extracellular space] <=> 4-Dehydroxytempol 1-O-Glucuronide [periplasm]

74. Glucuronate transport in via proton symport 4-Dehydroxytempol 1-O-Glucuronide, periplasmatic
   4-Dehydroxytempol 1-O-Glucuronide [periplasm] + H+ [periplasm] => 4-Dehydroxytempol 1-O-Glucuronide [cytosol] + H+ [cytosol]

75. beta-glucuronidase reaction product export 4-Dehydroxytempol, periplasmatic
   4-Dehydroxytempol [cytosol] => 4-Dehydroxytempol [periplasm]

76. 4-Dehydroxytempol diffusion extracellular to periplasm
   4-Dehydroxytempol [extracellular space] <=> 4-Dehydroxytempol [periplasm]

77. 4-OH-midazolam-glucuronide diffusion extracellular to periplasm
   4-OH-midazolam-glucuronide [extracellular space] <=> 4-OH-midazolam-glucuronide [periplasm]

78. Glucuronate transport in via proton symport 4-OH-midazolam-glucuronide, periplasmatic
   4-OH-midazolam-glucuronide [periplasm] + H+ [periplasm] => 4-OH-midazolam-glucuronide [cytosol] + H+ [cytosol]

79. (4-hydroxyphenyl)acetaldehyde diffusion extracellular to periplasm
   (4-hydroxyphenyl)acetaldehyde [extracellular space] <=> (4-hydroxyphenyl)acetaldehyde [periplasm]

80. (4-hydroxyphenyl)acetaldehyde transport in via proton symport reversible, periplasmatic
   (4-hydroxyphenyl)acetaldehyde [periplasm] + H+ [periplasm] <=> (4-hydroxyphenyl)acetaldehyde [cytosol] + H+ [cytosol]

81. beta-glucuronidase reaction product export 4-OH-midazolam, periplasmatic
   4-OH-midazolam [cytosol] => 4-OH-midazolam [periplasm]

82. 4-OH-midazolam diffusion extracellular to periplasm
   4-OH-midazolam [extracellular space] <=> 4-OH-midazolam [periplasm]

83. 4-Hydroxydiclofenac Glucuronide diffusion extracellular to periplasm
   4-Hydroxydiclofenac Glucuronide [extracellular space] <=> 4-Hydroxydiclofenac Glucuronide [periplasm]

84. Glucuronate transport in via proton symport 4-Hydroxydiclofenac Glucuronide, periplasmatic
   4-Hydroxydiclofenac Glucuronide [periplasm] + H+ [periplasm] => 4-Hydroxydiclofenac Glucuronide [cytosol] + H+ [cytosol]

85. beta-glucuronidase reaction product export 4-Hydroxydiclofenac, periplasmatic
   4-Hydroxydiclofenac [cytosol] => 4-Hydroxydiclofenac [periplasm]

86. 4-Hydroxydiclofenac diffusion extracellular to periplasm
   4-Hydroxydiclofenac [extracellular space] <=> 4-Hydroxydiclofenac [periplasm]

87. 4-Hydroxybenzyl Ketoprofen Glucuronide diffusion extracellular to periplasm
   4-Hydroxybenzyl Ketoprofen Glucuronide [extracellular space] <=> 4-Hydroxybenzyl Ketoprofen Glucuronide [periplasm]

88. Glucuronate transport in via proton symport 4-Hydroxybenzyl Ketoprofen Glucuronide, periplasmatic
   4-Hydroxybenzyl Ketoprofen Glucuronide [periplasm] + H+ [periplasm] => 4-Hydroxybenzyl Ketoprofen Glucuronide [cytosol] + H+ [cytosol]

89. beta-glucuronidase reaction product export 4-Hydroxybenzyl Ketoprofen, periplasmatic
   4-Hydroxybenzyl Ketoprofen [cytosol] => 4-Hydroxybenzyl Ketoprofen [periplasm]

90. 4-Hydroxybenzyl Ketoprofen diffusion extracellular to periplasm
   4-Hydroxybenzyl Ketoprofen [extracellular space] <=> 4-Hydroxybenzyl Ketoprofen [periplasm]

91. 4-Hydroxy Levamisole Glucuronide diffusion extracellular to periplasm
   4-Hydroxy Levamisole Glucuronide [extracellular space] <=> 4-Hydroxy Levamisole Glucuronide [periplasm]

92. Glucuronate transport in via proton symport 4-Hydroxy Levamisole Glucuronide, periplasmatic
   4-Hydroxy Levamisole Glucuronide [periplasm] + H+ [periplasm] => 4-Hydroxy Levamisole Glucuronide [cytosol] + H+ [cytosol]

93. beta-glucuronidase reaction product export 4-Hydroxy Levamisole (M1), periplasmatic
   4-Hydroxy Levamisole (M1) [cytosol] => 4-Hydroxy Levamisole (M1) [periplasm]

94. 4-Hydroxy Levamisole (M1) diffusion extracellular to periplasm
   4-Hydroxy Levamisole (M1) [extracellular space] <=> 4-Hydroxy Levamisole (M1) [periplasm]

95. 4-Hydroxymethamphetamine Glucuronide diffusion extracellular to periplasm
   4-Hydroxymethamphetamine Glucuronide [extracellular space] <=> 4-Hydroxymethamphetamine Glucuronide [periplasm]

96. Glucuronate transport in via proton symport 4-Hydroxymethamphetamine Glucuronide, periplasmatic
   4-Hydroxymethamphetamine Glucuronide [periplasm] + H+ [periplasm] => 4-Hydroxymethamphetamine Glucuronide [cytosol] + H+ [cytosol]

97. beta-glucuronidase reaction product export 4-Hydroxymethamphetamine, periplasmatic
   4-Hydroxymethamphetamine [cytosol] => 4-Hydroxymethamphetamine [periplasm]

98. 4-Hydroxymethamphetamine diffusion extracellular to periplasm
   4-Hydroxymethamphetamine [extracellular space] <=> 4-Hydroxymethamphetamine [periplasm]

99. 4-Hydroxypropranolol Glucuronide diffusion extracellular to periplasm
   4-Hydroxypropranolol Glucuronide [extracellular space] <=> 4-Hydroxypropranolol Glucuronide [periplasm]

100. Glucuronate transport in via proton symport 4-Hydroxypropranolol Glucuronide, periplasmatic
   4-Hydroxypropranolol Glucuronide [periplasm] + H+ [periplasm] => 4-Hydroxypropranolol Glucuronide [cytosol] + H+ [cytosol]

101. beta-glucuronidase reaction product export 4-Hydroxypropanolol, periplasmatic
   4-Hydroxypropanolol [cytosol] => 4-Hydroxypropanolol [periplasm]

102. 4-Hydroxypropanolol diffusion extracellular to periplasm
   4-Hydroxypropanolol [extracellular space] <=> 4-Hydroxypropanolol [periplasm]

103. 4-Hydroxy Triazolam Glucuronide diffusion extracellular to periplasm
   4-Hydroxy Triazolam Glucuronide [extracellular space] <=> 4-Hydroxy Triazolam Glucuronide [periplasm]

104. Glucuronate transport in via proton symport 4-Hydroxy Triazolam Glucuronide, periplasmatic
   4-Hydroxy Triazolam Glucuronide [periplasm] + H+ [periplasm] => 4-Hydroxy Triazolam Glucuronide [cytosol] + H+ [cytosol]

105. beta-glucuronidase reaction product export 4-Hydroxytriazolam, periplasmatic
   4-Hydroxytriazolam [cytosol] => 4-Hydroxytriazolam [periplasm]

106. 4-Hydroxytriazolam diffusion extracellular to periplasm
   4-Hydroxytriazolam [extracellular space] <=> 4-Hydroxytriazolam [periplasm]

107. 4-Hydroxyvoriconazole Glucuronide diffusion extracellular to periplasm
   4-Hydroxyvoriconazole Glucuronide [extracellular space] <=> 4-Hydroxyvoriconazole Glucuronide [periplasm]

108. Glucuronate transport in via proton symport 4-Hydroxyvoriconazole Glucuronide, periplasmatic
   4-Hydroxyvoriconazole Glucuronide [periplasm] + H+ [periplasm] => 4-Hydroxyvoriconazole Glucuronide [cytosol] + H+ [cytosol]

109. beta-glucuronidase reaction product export 4-Hydroxyvoriconazole, periplasmatic
   4-Hydroxyvoriconazole [cytosol] => 4-Hydroxyvoriconazole [periplasm]

110. 4-Hydroxyvoriconazole diffusion extracellular to periplasm
   4-Hydroxyvoriconazole [extracellular space] <=> 4-Hydroxyvoriconazole [periplasm]

111. 5-aminosalicylic acid (Mesalamine) diffusion extracellular to periplasm
   5-Aminosalicylic Acid (Mesalamine) [extracellular space] <=> 5-Aminosalicylic Acid (Mesalamine) [periplasm]

112. 5-aminosalicylic acid permease, periplasmatic
   5-Aminosalicylic Acid (Mesalamine) [periplasm] <=> 5-Aminosalicylic Acid (Mesalamine) [cytosol]

113. 5-Fluorouracil diffusion extracellular to periplasm
   5-Fluorouracil [extracellular space] <=> 5-Fluorouracil [periplasm]

114. 5-Fluorouracil transport via Faciliated Diffusion, periplasmatic
   5-Fluorouracil [periplasm] <=> 5-Fluorouracil [cytosol]

115. 5-Methyltetrahydrofolate diffusion extracellular to periplasm
   5-Methyltetrahydrofolate [extracellular space] <=> 5-Methyltetrahydrofolate [periplasm]

116. 5-hydroxy-fluvastatin-glucuronide diffusion extracellular to periplasm
   5-hydroxy-fluvastatin-glucuronide [extracellular space] <=> 5-hydroxy-fluvastatin-glucuronide [periplasm]

117. Glucuronate transport in via proton symport 5-hydroxy-fluvastatin-glucuronide, periplasmatic
   5-hydroxy-fluvastatin-glucuronide [periplasm] + H+ [periplasm] => 5-hydroxy-fluvastatin-glucuronide [cytosol] + H+ [cytosol]

118. beta-glucuronidase reaction product export 5-hydroxy-fluvastatin, periplasmatic
   5-hydroxy-fluvastatin [cytosol] => 5-hydroxy-fluvastatin [periplasm]

119. 5-hydroxy-fluvastatin diffusion extracellular to periplasm
   5-hydroxy-fluvastatin [extracellular space] <=> 5-hydroxy-fluvastatin [periplasm]

120. 5-Hydroxy-Sulfapyridine-O-Glucuronide diffusion extracellular to periplasm
   5-Hydroxy-Sulfapyridine-O-Glucuronide [extracellular space] <=> 5-Hydroxy-Sulfapyridine-O-Glucuronide [periplasm]

121. Glucuronate transport in via proton symport 5-Hydroxy-Sulfapyridine-O-Glucuronide, periplasmatic
   5-Hydroxy-Sulfapyridine-O-Glucuronide [periplasm] + H+ [periplasm] => 5-Hydroxy-Sulfapyridine-O-Glucuronide [cytosol] + H+ [cytosol]

122. beta-glucuronidase reaction product export 5-Hydroxy-Sulfapyridine, periplasmatic
   5-Hydroxy-Sulfapyridine [cytosol] => 5-Hydroxy-Sulfapyridine [periplasm]

123. 5-Hydroxy-Sulfapyridine diffusion extracellular to periplasm
   5-Hydroxy-Sulfapyridine [extracellular space] <=> 5-Hydroxy-Sulfapyridine [periplasm]

124. 6-beta-OH-gliclazide-glucuronide diffusion extracellular to periplasm
   6-beta-OH-gliclazide-glucuronide [extracellular space] <=> 6-beta-OH-gliclazide-glucuronide [periplasm]

125. Glucuronate transport in via proton symport 6-beta-OH-gliclazide-glucuronide, periplasmatic
   6-beta-OH-gliclazide-glucuronide [periplasm] + H+ [periplasm] => 6-beta-OH-gliclazide-glucuronide [cytosol] + H+ [cytosol]

126. beta-glucuronidase reaction product export 6-beta-OH-gliclazide, periplasmatic
   6-beta-OH-gliclazide [cytosol] => 6-beta-OH-gliclazide [periplasm]

127. 6-beta-OH-gliclazide diffusion extracellular to periplasm
   6-beta-OH-gliclazide [extracellular space] <=> 6-beta-OH-gliclazide [periplasm]

128. 6-hydroxy-fluvastatin-glucuronide diffusion extracellular to periplasm
   6-hydroxy-fluvastatin-glucuronide [extracellular space] <=> 6-hydroxy-fluvastatin-glucuronide [periplasm]

129. Glucuronate transport in via proton symport 6-hydroxy-fluvastatin-glucuronide, periplasmatic
   6-hydroxy-fluvastatin-glucuronide [periplasm] + H+ [periplasm] => 6-hydroxy-fluvastatin-glucuronide [cytosol] + H+ [cytosol]

130. beta-glucuronidase reaction product export 6-hydroxy-fluvastatin, periplasmatic
   6-hydroxy-fluvastatin [cytosol] => 6-hydroxy-fluvastatin [periplasm]

131. 6-hydroxy-fluvastatin diffusion extracellular to periplasm
   6-hydroxy-fluvastatin [extracellular space] <=> 6-hydroxy-fluvastatin [periplasm]

132. 7-Aminoclonazepam diffusion extracellular to periplasm
   7-Aminoclonazepam [extracellular space] <=> 7-Aminoclonazepam [periplasm]

133. 7-beta-OH-gliclazide-glucuronide diffusion extracellular to periplasm
   7-beta-OH-gliclazide-glucuronide [extracellular space] <=> 7-beta-OH-gliclazide-glucuronide [periplasm]

134. Glucuronate transport in via proton symport (in),7-beta-OH-gliclazide-glucuronide, periplasmatic
   7-beta-OH-gliclazide-glucuronide [periplasm] + H+ [periplasm] => 7-beta-OH-gliclazide-glucuronide [cytosol] + H+ [cytosol]

135. beta-glucuronidase reaction product export,7-beta-OH-gliclazide, periplasmatic
   7-beta-OH-gliclazide [cytosol] => 7-beta-OH-gliclazide [periplasm]

136. 7-beta-OH-gliclazide diffusion extracellular to periplasm
   7-beta-OH-gliclazide [extracellular space] <=> 7-beta-OH-gliclazide [periplasm]

137. 7-Dehydrochenodeoxycholate diffusion extracellular to periplasm
   7-Dehydrochenodeoxycholate [extracellular space] <=> 7-Dehydrochenodeoxycholate [periplasm]

138. 3alpha,12alpha-Dihydroxy-7-oxo-5beta-cholanate diffusion extracellular to periplasm
   3alpha,12alpha-Dihydroxy-7-oxo-5beta-cholanate [extracellular space] <=> 3alpha,12alpha-Dihydroxy-7-oxo-5beta-cholanate [periplasm]

139. Bile acid transport, 7-Dehydrocholate, periplasmatic
   3alpha,12alpha-Dihydroxy-7-oxo-5beta-cholanate [periplasm] + H+ [periplasm] <=> 3alpha,12alpha-Dihydroxy-7-oxo-5beta-cholanate [cytosol] + H+ [cytosol]

140. 7-hydroxy-Efavirenz Glucuronide diffusion extracellular to periplasm
   7-hydroxy-Efavirenz Glucuronide [extracellular space] <=> 7-hydroxy-Efavirenz Glucuronide [periplasm]

141. Glucuronate transport in via proton symport 7-hydroxy-Efavirenz Glucuronide, periplasmatic
   7-hydroxy-Efavirenz Glucuronide [periplasm] + H+ [periplasm] => 7-hydroxy-Efavirenz Glucuronide [cytosol] + H+ [cytosol]

142. beta-glucuronidase reaction product export 7-hydroxy-Efavirenz, periplasmatic
   7-hydroxy-Efavirenz [cytosol] => 7-hydroxy-Efavirenz [periplasm]

143. 7-hydroxy-Efavirenz diffusion extracellular to periplasm
   7-hydroxy-Efavirenz [extracellular space] <=> 7-hydroxy-Efavirenz [periplasm]

144. 8,14-Dihydroxyefavirenz Glucuronide diffusion extracellular to periplasm
   8,14-Dihydroxyefavirenz Glucuronide [extracellular space] <=> 8,14-Dihydroxyefavirenz Glucuronide [periplasm]

145. Glucuronate transport in via proton symport 8 14-Dihydroxyefavirenz Glucuronide, periplasmatic
   8,14-Dihydroxyefavirenz Glucuronide [periplasm] + H+ [periplasm] => 8,14-Dihydroxyefavirenz Glucuronide [cytosol] + H+ [cytosol]

146. beta-glucuronidase reaction product export 8 14-Dihydroxyefavirenz, periplasmatic
   8,14-Dihydroxyefavirenz [cytosol] => 8,14-Dihydroxyefavirenz [periplasm]

147. 8,14-Dihydroxyefavirenz diffusion extracellular to periplasm
   8,14-Dihydroxyefavirenz [extracellular space] <=> 8,14-Dihydroxyefavirenz [periplasm]

148. 8-hydroxy-Efavirenz Glucuronide diffusion extracellular to periplasm
   8-hydroxy-Efavirenz Glucuronide [extracellular space] <=> 8-hydroxy-Efavirenz Glucuronide [periplasm]

149. Glucuronate transport in via proton symport 8-hydroxy-Efavirenz Glucuronide, periplasmatic
   8-hydroxy-Efavirenz Glucuronide [periplasm] + H+ [periplasm] => 8-hydroxy-Efavirenz Glucuronide [cytosol] + H+ [cytosol]

150. beta-glucuronidase reaction product export 8-hydroxy-Efavirenz, periplasmatic
   8-hydroxy-Efavirenz [cytosol] => 8-hydroxy-Efavirenz [periplasm]

151. 8-hydroxy-Efavirenz diffusion extracellular to periplasm
   8-hydroxy-Efavirenz [extracellular space] <=> 8-hydroxy-Efavirenz [periplasm]

152. N-Acetyl-5-Aminosalicylic Acid permease, periplasmatic
   N-Acetyl-5-Aminosalicylic Acid [cytosol] <=> N-Acetyl-5-Aminosalicylic Acid [periplasm]

153. N-Acetyl-5-Aminosalicylic Acid diffusion extracellular to periplasm
   N-Acetyl-5-Aminosalicylic Acid [extracellular space] <=> N-Acetyl-5-Aminosalicylic Acid [periplasm]

154. acetoacetate diffusion extracellular to periplasm
   Acetoacetate [extracellular space] <=> Acetoacetate [periplasm]

155. Acetoacetate Transport via Proton Symport, periplasmatic
   Acetoacetate [periplasm] + H+ [periplasm] <=> Acetoacetate [cytosol] + H+ [cytosol]

156. acetaldehyde diffusion extracellular to periplasm
   Acetaldehyde [extracellular space] <=> Acetaldehyde [periplasm]

157. Acetaldehyde Reversible Transport, periplasmatic
   Acetaldehyde [periplasm] <=> Acetaldehyde [cytosol]

158. N-acetyl-D-glucosamine diffusion extracellular to periplasm
   N-acetyl-D-glucosamine [extracellular space] <=> N-acetyl-D-glucosamine [periplasm]

159. N-Acetyl-D-glucosamine transport via PEP:Pyr PTS, periplasmatic
   N-acetyl-D-glucosamine [periplasm] + Phosphoenolpyruvate [cytosol] => N-acetyl-D-glucosamine 6-phosphate(2-) [cytosol] + Pyruvate [cytosol]

160. N-Acetylisoniazid permease, periplasmatic
   N-Acetylisoniazid [cytosol] <=> N-Acetylisoniazid [periplasm]

161. N-Acetylisoniazid diffusion extracellular to periplasm
   N-Acetylisoniazid [extracellular space] <=> N-Acetylisoniazid [periplasm]

162. Acetaminophen glucuronide diffusion extracellular to periplasm
   Acetaminophen glucuronide [extracellular space] <=> Acetaminophen glucuronide [periplasm]

163. Glucuronate transport in via proton symport Acetaminophen glucuronide, periplasmatic
   Acetaminophen glucuronide [periplasm] + H+ [periplasm] => Acetaminophen glucuronide [cytosol] + H+ [cytosol]

164. Acetaminophen Glucuronide diffusion extracellular to periplasm
   Acetaminophen Glucuronide [extracellular space] <=> Acetaminophen Glucuronide [periplasm]

165. Glucuronate transport in via proton symport Acetaminophen Glucuronide, periplasmatic
   Acetaminophen Glucuronide [periplasm] + H+ [periplasm] => Acetaminophen Glucuronide [cytosol] + H+ [cytosol]

166. beta-glucuronidase reaction product export Acetaminophen, periplasmatic
   acetaminophen/ paracetamol [cytosol] => acetaminophen/ paracetamol [periplasm]

167. acetaminophen/ paracetamol diffusion extracellular to periplasm
   acetaminophen/ paracetamol [extracellular space] <=> acetaminophen/ paracetamol [periplasm]

168. Acetyl 4-Aminobenzoylglycine Glucuronide diffusion extracellular to periplasm
   Acetyl 4-Aminobenzoylglycine Glucuronide [extracellular space] <=> Acetyl 4-Aminobenzoylglycine Glucuronide [periplasm]

169. Glucuronate transport in via proton symport Acetyl 4-Aminobenzoylglycine Glucuronide, periplasmatic
   Acetyl 4-Aminobenzoylglycine Glucuronide [periplasm] + H+ [periplasm] => Acetyl 4-Aminobenzoylglycine Glucuronide [cytosol] + H+ [cytosol]

170. beta-glucuronidase reaction product export Acetyl 4-Aminobenzoylglycine, periplasmatic
   Acetyl 4-Aminobenzoylglycine [cytosol] => Acetyl 4-Aminobenzoylglycine [periplasm]

171. Acetyl 4-Aminobenzoylglycine diffusion extracellular to periplasm
   Acetyl 4-Aminobenzoylglycine [extracellular space] <=> Acetyl 4-Aminobenzoylglycine [periplasm]

172. acetate diffusion extracellular to periplasm
   Acetate [extracellular space] <=> Acetate [periplasm]

173. acetate transporter, periplasmatic
   Acetate [periplasm] <=> Acetate [cytosol]

174. Adenosine diffusion extracellular to periplasm
   Adenosine [extracellular space] <=> Adenosine [periplasm]

175. Adenosine Transport Cnt3, periplasmatic
   Adenosine [periplasm] + H+ [periplasm] <=> Adenosine [cytosol] + H+ [cytosol]

176. Adenosylcobalamin diffusion extracellular to periplasm
   Adenosylcobalamin [extracellular space] <=> Adenosylcobalamin [periplasm]

177. Adenosylcobalamin transport via ABC system, periplasmatic
   Adenosylcobalamin [periplasm] + ATP [cytosol] + H2O [cytosol] => Adenosylcobalamin [cytosol] + ADP [cytosol] + H+ [cytosol] + phosphate [cytosol]

178. Release of B12 by SIMPle Diffusion, periplasmatic
   Adenosylcobalamin [cytosol] => Adenosylcobalamin [periplasm]

179. 2-Oxoglutarate diffusion extracellular to periplasm
   2-Oxoglutarate [extracellular space] <=> 2-Oxoglutarate [periplasm]

180. 2-oxoglutarate reversible transport via symport, periplasmatic
   2-Oxoglutarate [periplasm] + H+ [periplasm] <=> 2-Oxoglutarate [cytosol] + H+ [cytosol]

181. L-alanyl-L-aspartate diffusion extracellular to periplasm
   L-alanyl-L-aspartate [extracellular space] <=> L-alanyl-L-aspartate [periplasm]

182. L-alanyl-L-aspartate transport via ABC system, periplasmatic
   L-alanyl-L-aspartate [periplasm] + ATP [cytosol] + H2O [cytosol] => ADP [cytosol] + L-alanyl-L-aspartate [cytosol] + H+ [cytosol] + phosphate [cytosol]

183. L-alanyl-L-glutamine diffusion extracellular to periplasm
   L-alanyl-L-glutamine [extracellular space] <=> L-alanyl-L-glutamine [periplasm]

184. L-alanyl-L-glutamine transport via ABC system, periplasmatic
   L-alanyl-L-glutamine [periplasm] + ATP [cytosol] + H2O [cytosol] => ADP [cytosol] + L-alanyl-L-glutamine [cytosol] + H+ [cytosol] + phosphate [cytosol]

185. L-alanyl-L-glutamate diffusion extracellular to periplasm
   L-alanyl-L-glutamate [extracellular space] <=> L-alanyl-L-glutamate [periplasm]

186. L-alanyl-L-glutamate transport via ABC system, periplasmatic
   L-alanyl-L-glutamate [periplasm] + ATP [cytosol] + H2O [cytosol] => ADP [cytosol] + L-alanyl-L-glutamate [cytosol] + H+ [cytosol] + phosphate [cytosol]

187. L-alanylglycine diffusion extracellular to periplasm
   L-alanylglycine [extracellular space] <=> L-alanylglycine [periplasm]

188. L-alanylglycine transport via ABC system, periplasmatic
   L-alanylglycine [periplasm] + ATP [cytosol] + H2O [cytosol] => ADP [cytosol] + L-alanylglycine [cytosol] + H+ [cytosol] + phosphate [cytosol]

189. L-alanyl-L-histidine diffusion extracellular to periplasm
   L-alanyl-L-histidine [extracellular space] <=> L-alanyl-L-histidine [periplasm]

190. L-alanyl-L-histidine transport via ABC system, periplasmatic
   L-alanyl-L-histidine [periplasm] + ATP [cytosol] + H2O [cytosol] => ADP [cytosol] + L-alanyl-L-histidine [cytosol] + H+ [cytosol] + phosphate [cytosol]

191. L-alanyl-L-leucine diffusion extracellular to periplasm
   L-alanyl-L-leucine [extracellular space] <=> L-alanyl-L-leucine [periplasm]

192. L-alanyl-L-leucine transport via ABC system, periplasmatic
   L-alanyl-L-leucine [periplasm] + ATP [cytosol] + H2O [cytosol] => ADP [cytosol] + L-alanyl-L-leucine [cytosol] + H+ [cytosol] + phosphate [cytosol]

193. L-alanyl-L-threonine diffusion extracellular to periplasm
   L-alanyl-L-threonine [extracellular space] <=> L-alanyl-L-threonine [periplasm]

194. L-alanyl-L-threonine transport via ABC system, periplasmatic
   L-alanyl-L-threonine [periplasm] + ATP [cytosol] + H2O [cytosol] => ADP [cytosol] + L-alanyl-L-threonine [cytosol] + H+ [cytosol] + phosphate [cytosol]

195. D-alanine diffusion extracellular to periplasm
   D-alanine [extracellular space] <=> D-alanine [periplasm]

196. D-Alanine Transport via Proton Symport, periplasmatic
   D-alanine [periplasm] + H+ [periplasm] <=> D-alanine [cytosol] + H+ [cytosol]

197. L-alanine diffusion extracellular to periplasm
   L-alanine [extracellular space] <=> L-alanine [periplasm]

198. Transport of Alanine via Pat4, periplasmatic
   L-alanine [periplasm] <=> L-alanine [cytosol]

199. L-alanine transport in via proton symport, periplasmatic
   L-alanine [periplasm] + H+ [periplasm] => L-alanine [cytosol] + H+ [cytosol]

200. Allantoin diffusion extracellular to periplasm
   Allantoin [extracellular space] <=> Allantoin [periplasm]

201. Allatoin transport in via proton symport, periplasmatic
   Allantoin [periplasm] + H+ [periplasm] <=> Allantoin [cytosol] + H+ [cytosol]

202. 4-Hydroxyalprazolam Glucuronide diffusion extracellular to periplasm
   4-Hydroxyalprazolam Glucuronide [extracellular space] <=> 4-Hydroxyalprazolam Glucuronide [periplasm]

203. Glucuronate transport in via proton symport 4-Hydroxyalprazolam Glucuronide, periplasmatic
   4-Hydroxyalprazolam Glucuronide [periplasm] + H+ [periplasm] => 4-Hydroxyalprazolam Glucuronide [cytosol] + H+ [cytosol]

204. beta-glucuronidase reaction product export 4-Hydroxyalprazolam, periplasmatic
   4-Hydroxyalprazolam [cytosol] => 4-Hydroxyalprazolam [periplasm]

205. 4-Hydroxyalprazolam diffusion extracellular to periplasm
   4-Hydroxyalprazolam [extracellular space] <=> 4-Hydroxyalprazolam [periplasm]

206. Alpha-Hydroxyalprazolam Glucuronide diffusion extracellular to periplasm
   Alpha-Hydroxyalprazolam Glucuronide [extracellular space] <=> Alpha-Hydroxyalprazolam Glucuronide [periplasm]

207. Glucuronate transport in via proton symport Alpha-Hydroxyalprazolam Glucuronide, periplasmatic
   Alpha-Hydroxyalprazolam Glucuronide [periplasm] + H+ [periplasm] => Alpha-Hydroxyalprazolam Glucuronide [cytosol] + H+ [cytosol]

208. beta-glucuronidase reaction product export Alpha-Hydroxyalprazolam, periplasmatic
   Alpha-Hydroxyalprazolam [cytosol] => Alpha-Hydroxyalprazolam [periplasm]

209. Alpha-Hydroxyalprazolam diffusion extracellular to periplasm
   Alpha-Hydroxyalprazolam [extracellular space] <=> Alpha-Hydroxyalprazolam [periplasm]

210. Desmethylalfentanil Glucuronide (AM14 Glucuronide) diffusion extracellular to periplasm
   Desmethylalfentanil Glucuronide (AM14 Glucuronide) [extracellular space] <=> Desmethylalfentanil Glucuronide (AM14 Glucuronide) [periplasm]

211. Glucuronate transport in via proton symport Desmethylalfentanil Glucuronide (AM14 Glucuronide), periplasmatic
   Desmethylalfentanil Glucuronide (AM14 Glucuronide) [periplasm] + H+ [periplasm] => Desmethylalfentanil Glucuronide (AM14 Glucuronide) [cytosol] + H+ [cytosol]

212. beta-glucuronidase reaction product export Desmethylalfentanil (AM14), periplasmatic
   Desmethylalfentanil (AM14) [cytosol] => Desmethylalfentanil (AM14) [periplasm]

213. Desmethylalfentanil (AM14) diffusion extracellular to periplasm
   Desmethylalfentanil (AM14) [extracellular space] <=> Desmethylalfentanil (AM14) [periplasm]

214. beta-glucuronidase reaction product export AM1c (cyclosporine), periplasmatic
   AM1c (cyclosporine) [cytosol] => AM1c (cyclosporine) [periplasm]

215. AM1c (cyclosporine) diffusion extracellular to periplasm
   AM1c (cyclosporine) [extracellular space] <=> AM1c (cyclosporine) [periplasm]

Subsystem: Transport, periplasmatic